De Novo Triacylglycerol Biosynthesis TG(10:0/12:0/a-17:0) (SMP0101259, PW102299)

Organism: Mus musculus
Category: Metabolic
Propagated by homology from PW032619

Summary:
A triglyceride (TG, triacylglycerol, TAG, or triacylglyceride) is an ester derived from glycerol and three fatty acids. Triglycerides are the main constituents of body fat in humans and other animals, as well as vegetable fat. They are also present in the blood to enable the bidirectional transference of adipose fat and blood glucose from the liver, and are a major component of human skin oils (Wikipedia). De novo biosynthesis of triglycerides is also known as the phosphatidic acid pathway, and it is mainly associated with the liver and adipose tissue. All membrane-localized enzymes are coloured dark green in the image. First, dihydroxyacetone phosphate (or glycerone phosphate) from glycolysis is used by the cytosolic enzyme glycerol-3-phosphate dehydrogenase [NAD(+)] to synthesize sn-glycerol 3-phosphate. Second, the mitochondrial outer membrane enzyme glycerol-3-phosphate acyltransferase esterifies an acyl-group to the sn-1 position of sn-glycerol 3-phosphate to form 1-acyl-sn-glycerol 3-phosphate (lysophosphatidic acid or LPA). The next three steps are localized to the endoplasmic reticulum membrane. The enzyme 1-acyl-sn-glycerol-3-phosphate acyltransferase converts LPA into phosphatidic acid (1,2-diacyl-sn-glycerol 3-phosphate) by esterifying an acyl-group to the sn-2 position of the glycerol backbone. Next, magnesium-dependent phosphatidate phosphatase catalyzes the conversion of phosphatidic acid into diacylglycerol. Last, the enzyme diacylglycerol O-acyltransferase synthesizes triacylglycerol from diacylglycerol and a fatty acyl-CoA.

Steps:
1. NADH + Dihydroxyacetone phosphate + Hydrogen Ion => NAD + Glycerol 3-phosphate; catalysed by Glycerol-3-phosphate dehydrogenase [NAD(+)], cytoplasmic (Gpd1)
2. Decanoyl-CoA + Glycerol 3-phosphate => Coenzyme A + LPA(10:0/0:0); catalysed by Glycerol-3-phosphate acyltransferase 1, mitochondrial (Gpam)
3. Transport: LPA(10:0/0:0) [Mitochondrial Outer Membrane] => LPA(10:0/0:0) [Endoplasmic Reticulum Membrane]
4. Lauroyl-CoA + LPA(10:0/0:0) => Coenzyme A + PA(10:0/12:0); catalysed by 1-acyl-sn-glycerol-3-phosphate acyltransferase beta (Agpat2)
5. PA(10:0/12:0) + Water => DG(10:0/12:0/0:0) + Phosphate; catalysed by Phosphatidate phosphatase LPIN1 (Lpin1)
6. Anteisoheptadecanoyl-CoA + DG(10:0/12:0/0:0) => Coenzyme A + TG(10:0/12:0/a-17:0); catalysed by Diacylglycerol O-acyltransferase 1 (Dgat1)

Linked pathways:
Glycolysis via Dihydroxyacetone phosphate

Proteins:
Diacylglycerol O-acyltransferase 1 (Dgat1, Q9Z2A7); Glycerol-3-phosphate acyltransferase 1, mitochondrial (Gpam, Q61586); Phosphatidate phosphatase LPIN1 (Lpin1, Q91ZP3); 1-acyl-sn-glycerol-3-phosphate acyltransferase beta (Agpat2, Q8K3K7); Glycerol-3-phosphate dehydrogenase [NAD(+)], cytoplasmic (Gpd1, P13707)

Metabolites:
Anteisoheptadecanoyl-CoA; Coenzyme A; DG(10:0/12:0/0:0); Decanoyl-CoA; Dihydroxyacetone phosphate; Glycerol 3-phosphate; Hydrogen Ion; LPA(10:0/0:0); Lauroyl-CoA; NAD; NADH; PA(10:0/12:0); Phosphate; TG(10:0/12:0/a-17:0); Water

References:
PMID 8944226